A KEGG organism pathway
Organism: Enterobacteriaceae bacterium ENNIH2 (Prokaryotes > Bacteria > Enterobacteria > unclassified Enterobacteriaceae)
The steps and any description are KEGG's general ones. This genome's genes are matched to them by orthology.
Only part of this genome's gene assignments is listed here.

[Reaction sequence 1]
Step 1: Acetyl-[acyl-carrier protein] + Malonyl-[acyl-carrier protein] => Acetoacetyl-[acp]. Acetyl-[acyl-carrier protein] + Malonyl-[acyl-carrier protein] <=> Acetoacetyl-[acp] + CO2 + Acyl-carrier protein (R04355, EC 2.3.1.179, 2.3.1.41). Catalysed by 3-oxoacyl-[acyl-carrier-protein] synthase I: C2U52_17255; 3-oxoacyl-[acyl-carrier-protein] synthase II: fabF (C2U52_02370), C2U52_19965.
Step 2: Acetoacetyl-[acp] => (3R)-3-Hydroxybutanoyl-[acyl-carrier protein]. (3R)-3-Hydroxybutanoyl-[acyl-carrier protein] + NADP+ <=> Acetoacetyl-[acp] + NADPH + H+ (R04533, EC 1.1.1.100). Catalysed by 3-oxoacyl-[acyl-carrier protein] reductase: C2U52_11155, C2U52_19955, C2U52_24855, C2U52_29435.
Step 3: (3R)-3-Hydroxybutanoyl-[acyl-carrier protein] => But-2-enoyl-[acyl-carrier protein]. (3R)-3-Hydroxybutanoyl-[acyl-carrier protein] <=> But-2-enoyl-[acyl-carrier protein] + H2O (R04428, EC 4.2.1.59). Catalysed by 3-hydroxyacyl-[acyl-carrier protein] dehydratase / trans-2-decenoyl-[acyl-carrier protein] isomerase: C2U52_27360; 3-hydroxyacyl-[acyl-carrier-protein] dehydratase: fabZ (C2U52_02505).
Step 4: But-2-enoyl-[acyl-carrier protein] => Butyryl-[acp]. Butyryl-[acp] + NAD+ <=> But-2-enoyl-[acyl-carrier protein] + NADH + H+ (R04429, EC 1.3.1.9). Catalysed by enoyl-[acyl-carrier protein] reductase I: C2U52_23925; enoyl-[acyl-carrier protein] reductase / trans-2-enoyl-CoA reductase (NAD+): C2U52_01790. Alternatively: Butyryl-[acp] + NADP+ <=> But-2-enoyl-[acyl-carrier protein] + NADPH + H+ (R04430, EC 1.3.1.10). Catalysed by enoyl-[acyl-carrier protein] reductase I: C2U52_23925.
Step 5: Butyryl-[acp] + Malonyl-[acyl-carrier protein] => 3-Oxohexanoyl-[acp]. Butyryl-[acp] + Malonyl-[acyl-carrier protein] <=> 3-Oxohexanoyl-[acp] + CO2 + Acyl-carrier protein (R04952, EC 2.3.1.179, 2.3.1.41). Catalysed by 3-oxoacyl-[acyl-carrier-protein] synthase I: C2U52_17255; 3-oxoacyl-[acyl-carrier-protein] synthase II: fabF, C2U52_19965.
Step 6: 3-Oxohexanoyl-[acp] => (3R)-3-Hydroxyhexanoyl-[acyl-carrier protein]. (3R)-3-Hydroxyhexanoyl-[acyl-carrier protein] + NADP+ <=> 3-Oxohexanoyl-[acp] + NADPH + H+ (R04953, EC 1.1.1.100). Catalysed by 3-oxoacyl-[acyl-carrier protein] reductase: C2U52_11155, C2U52_19955, C2U52_24855, C2U52_29435.
Step 7: (3R)-3-Hydroxyhexanoyl-[acyl-carrier protein] => trans-Hex-2-enoyl-[acp]. (3R)-3-Hydroxyhexanoyl-[acyl-carrier protein] <=> trans-Hex-2-enoyl-[acp] + H2O (R04954, EC 4.2.1.59). Catalysed by 3-hydroxyacyl-[acyl-carrier protein] dehydratase / trans-2-decenoyl-[acyl-carrier protein] isomerase: C2U52_27360; 3-hydroxyacyl-[acyl-carrier-protein] dehydratase: fabZ.
Step 8: trans-Hex-2-enoyl-[acp] => Hexanoyl-[acp]. Hexanoyl-[acp] + NAD+ <=> trans-Hex-2-enoyl-[acp] + NADH + H+ (R04955, EC 1.3.1.9). Catalysed by enoyl-[acyl-carrier protein] reductase I: C2U52_23925; enoyl-[acyl-carrier protein] reductase / trans-2-enoyl-CoA reductase (NAD+): C2U52_01790. Alternatively: Hexanoyl-[acp] + NADP+ <=> trans-Hex-2-enoyl-[acp] + NADPH + H+ (R04956, EC 1.3.1.10). Catalysed by enoyl-[acyl-carrier protein] reductase I: C2U52_23925.
Step 9: Hexanoyl-[acp] + Malonyl-[acyl-carrier protein] => 3-Oxooctanoyl-[acp]. Hexanoyl-[acp] + Malonyl-[acyl-carrier protein] <=> 3-Oxooctanoyl-[acp] + CO2 + Acyl-carrier protein (R04957, EC 2.3.1.179, 2.3.1.41). Catalysed by 3-oxoacyl-[acyl-carrier-protein] synthase I: C2U52_17255; 3-oxoacyl-[acyl-carrier-protein] synthase II: fabF, C2U52_19965.
Step 10: 3-Oxooctanoyl-[acp] => (3R)-3-Hydroxyoctanoyl-[acyl-carrier protein]. (3R)-3-Hydroxyoctanoyl-[acyl-carrier protein] + NADP+ <=> 3-Oxooctanoyl-[acp] + NADPH + H+ (R04536, EC 1.1.1.100). Catalysed by 3-oxoacyl-[acyl-carrier protein] reductase: C2U52_11155, C2U52_19955, C2U52_24855, C2U52_29435.
Step 11: (3R)-3-Hydroxyoctanoyl-[acyl-carrier protein] => trans-Oct-2-enoyl-[acp]. (3R)-3-Hydroxyoctanoyl-[acyl-carrier protein] <=> trans-Oct-2-enoyl-[acp] + H2O (R04537, EC 4.2.1.59). Catalysed by 3-hydroxyacyl-[acyl-carrier protein] dehydratase / trans-2-decenoyl-[acyl-carrier protein] isomerase: C2U52_27360; 3-hydroxyacyl-[acyl-carrier-protein] dehydratase: fabZ.
Step 12: trans-Oct-2-enoyl-[acp] => Octanoyl-[acp]. Octanoyl-[acp] + NAD+ <=> trans-Oct-2-enoyl-[acp] + NADH + H+ (R04958, EC 1.3.1.9). Catalysed by enoyl-[acyl-carrier protein] reductase I: C2U52_23925; enoyl-[acyl-carrier protein] reductase / trans-2-enoyl-CoA reductase (NAD+): C2U52_01790. Alternatively: Octanoyl-[acp] + NADP+ <=> trans-Oct-2-enoyl-[acp] + NADPH + H+ (R04959, EC 1.3.1.10). Catalysed by enoyl-[acyl-carrier protein] reductase I: C2U52_23925.
Step 13: Octanoyl-[acp] + Malonyl-[acyl-carrier protein] => 3-Oxodecanoyl-[acp]. Octanoyl-[acp] + Malonyl-[acyl-carrier protein] <=> 3-Oxodecanoyl-[acp] + CO2 + Acyl-carrier protein (R04960, EC 2.3.1.179, 2.3.1.41). Catalysed by 3-oxoacyl-[acyl-carrier-protein] synthase I: C2U52_17255; 3-oxoacyl-[acyl-carrier-protein] synthase II: fabF, C2U52_19965.
Step 14: 3-Oxodecanoyl-[acp] => (3R)-3-Hydroxydecanoyl-[acyl-carrier protein]. (3R)-3-Hydroxydecanoyl-[acyl-carrier protein] + NADP+ <=> 3-Oxodecanoyl-[acp] + NADPH (R04534, EC 1.1.1.100). Catalysed by 3-oxoacyl-[acyl-carrier protein] reductase: C2U52_11155, C2U52_19955, C2U52_24855, C2U52_29435.
Step 15: (3R)-3-Hydroxydecanoyl-[acyl-carrier protein] => trans-Dec-2-enoyl-[acp]. (3R)-3-Hydroxydecanoyl-[acyl-carrier protein] <=> trans-Dec-2-enoyl-[acp] + H2O (R04535, EC 4.2.1.59). Catalysed by 3-hydroxyacyl-[acyl-carrier protein] dehydratase / trans-2-decenoyl-[acyl-carrier protein] isomerase: C2U52_27360; 3-hydroxyacyl-[acyl-carrier-protein] dehydratase: fabZ.
Step 16: trans-Dec-2-enoyl-[acp] => Decanoyl-[acp]. Decanoyl-[acp] + NAD+ <=> trans-Dec-2-enoyl-[acp] + NADH + H+ (R04961, EC 1.3.1.9). Catalysed by enoyl-[acyl-carrier protein] reductase I: C2U52_23925; enoyl-[acyl-carrier protein] reductase / trans-2-enoyl-CoA reductase (NAD+): C2U52_01790. Alternatively: Decanoyl-[acp] + NADP+ <=> trans-Dec-2-enoyl-[acp] + NADPH + H+ (R04962, EC 1.3.1.10). Catalysed by enoyl-[acyl-carrier protein] reductase I: C2U52_23925.
Step 17: Decanoyl-[acp] + Malonyl-[acyl-carrier protein] => 3-Oxododecanoyl-[acp]. Decanoyl-[acp] + Malonyl-[acyl-carrier protein] <=> 3-Oxododecanoyl-[acp] + CO2 + Acyl-carrier protein (R04963, EC 2.3.1.179, 2.3.1.41). Catalysed by 3-oxoacyl-[acyl-carrier-protein] synthase I: C2U52_17255; 3-oxoacyl-[acyl-carrier-protein] synthase II: fabF, C2U52_19965.
Step 18: 3-Oxododecanoyl-[acp] => (3R)-3-Hydroxydodecanoyl-[acyl-carrier protein]. (3R)-3-Hydroxydodecanoyl-[acyl-carrier protein] + NADP+ <=> 3-Oxododecanoyl-[acp] + NADPH + H+ (R04964, EC 1.1.1.100). Catalysed by 3-oxoacyl-[acyl-carrier protein] reductase: C2U52_11155, C2U52_19955, C2U52_24855, C2U52_29435.
Step 19: (3R)-3-Hydroxydodecanoyl-[acyl-carrier protein] => trans-Dodec-2-enoyl-[acp]. (3R)-3-Hydroxydodecanoyl-[acyl-carrier protein] <=> trans-Dodec-2-enoyl-[acp] + H2O (R04965, EC 4.2.1.59). Catalysed by 3-hydroxyacyl-[acyl-carrier protein] dehydratase / trans-2-decenoyl-[acyl-carrier protein] isomerase: C2U52_27360; 3-hydroxyacyl-[acyl-carrier-protein] dehydratase: fabZ.
Step 20: trans-Dodec-2-enoyl-[acp] => Dodecanoyl-[acyl-carrier protein]. Dodecanoyl-[acyl-carrier protein] + NAD+ <=> trans-Dodec-2-enoyl-[acp] + NADH + H+ (R04724, EC 1.3.1.9). Catalysed by enoyl-[acyl-carrier protein] reductase I: C2U52_23925; enoyl-[acyl-carrier protein] reductase / trans-2-enoyl-CoA reductase (NAD+): C2U52_01790. Alternatively: Dodecanoyl-[acyl-carrier protein] + NADP+ <=> trans-Dodec-2-enoyl-[acp] + NADPH + H+ (R04725, EC 1.3.1.10). Catalysed by enoyl-[acyl-carrier protein] reductase I: C2U52_23925.
Step 21: Dodecanoyl-[acyl-carrier protein] + Malonyl-[acyl-carrier protein] => 3-Oxotetradecanoyl-[acp]. Dodecanoyl-[acyl-carrier protein] + Malonyl-[acyl-carrier protein] <=> 3-Oxotetradecanoyl-[acp] + CO2 + Acyl-carrier protein (R04726, EC 2.3.1.179, 2.3.1.41). Catalysed by 3-oxoacyl-[acyl-carrier-protein] synthase I: C2U52_17255; 3-oxoacyl-[acyl-carrier-protein] synthase II: fabF, C2U52_19965.
Step 22: 3-Oxotetradecanoyl-[acp] => (3R)-3-Hydroxytetradecanoyl-[acyl-carrier protein]. (3R)-3-Hydroxytetradecanoyl-[acyl-carrier protein] + NADP+ <=> 3-Oxotetradecanoyl-[acp] + NADPH + H+ (R04566, EC 1.1.1.100). Catalysed by 3-oxoacyl-[acyl-carrier protein] reductase: C2U52_11155, C2U52_19955, C2U52_24855, C2U52_29435.
Step 23: (3R)-3-Hydroxytetradecanoyl-[acyl-carrier protein] => trans-Tetradec-2-enoyl-[acp]. (3R)-3-Hydroxytetradecanoyl-[acyl-carrier protein] <=> trans-Tetradec-2-enoyl-[acp] + H2O (R04568, EC 4.2.1.59). Catalysed by 3-hydroxyacyl-[acyl-carrier protein] dehydratase / trans-2-decenoyl-[acyl-carrier protein] isomerase: C2U52_27360; 3-hydroxyacyl-[acyl-carrier-protein] dehydratase: fabZ.
Step 24: trans-Tetradec-2-enoyl-[acp] => Tetradecanoyl-[acp]. Tetradecanoyl-[acp] + NAD+ <=> trans-Tetradec-2-enoyl-[acp] + NADH + H+ (R04966, EC 1.3.1.9). Catalysed by enoyl-[acyl-carrier protein] reductase I: C2U52_23925; enoyl-[acyl-carrier protein] reductase / trans-2-enoyl-CoA reductase (NAD+): C2U52_01790. Alternatively: Tetradecanoyl-[acp] + NADP+ <=> trans-Tetradec-2-enoyl-[acp] + NADPH + H+ (R04967, EC 1.3.1.10). Catalysed by enoyl-[acyl-carrier protein] reductase I: C2U52_23925.
Step 25: Tetradecanoyl-[acp] + Malonyl-[acyl-carrier protein] => 3-Oxohexadecanoyl-[acp]. Tetradecanoyl-[acp] + Malonyl-[acyl-carrier protein] <=> 3-Oxohexadecanoyl-[acp] + CO2 + Acyl-carrier protein (R04968, EC 2.3.1.179, 2.3.1.41). Catalysed by 3-oxoacyl-[acyl-carrier-protein] synthase I: C2U52_17255; 3-oxoacyl-[acyl-carrier-protein] synthase II: fabF, C2U52_19965.
Step 26: 3-Oxohexadecanoyl-[acp] => (3R)-3-Hydroxypalmitoyl-[acyl-carrier protein]. (3R)-3-Hydroxypalmitoyl-[acyl-carrier protein] + NADP+ <=> 3-Oxohexadecanoyl-[acp] + NADPH + H+ (R04543, EC 1.1.1.100). Catalysed by 3-oxoacyl-[acyl-carrier protein] reductase: C2U52_11155, C2U52_19955, C2U52_24855, C2U52_29435.
Step 27: (3R)-3-Hydroxypalmitoyl-[acyl-carrier protein] => trans-Hexadec-2-enoyl-[acp]. (3R)-3-Hydroxypalmitoyl-[acyl-carrier protein] <=> trans-Hexadec-2-enoyl-[acp] + H2O (R04544, EC 4.2.1.59). Catalysed by 3-hydroxyacyl-[acyl-carrier protein] dehydratase / trans-2-decenoyl-[acyl-carrier protein] isomerase: C2U52_27360; 3-hydroxyacyl-[acyl-carrier-protein] dehydratase: fabZ.
Step 28: trans-Hexadec-2-enoyl-[acp] => Hexadecanoyl-[acp]. Hexadecanoyl-[acp] + NAD+ <=> trans-Hexadec-2-enoyl-[acp] + NADH + H+ (R04969, EC 1.3.1.9). Catalysed by enoyl-[acyl-carrier protein] reductase I: C2U52_23925; enoyl-[acyl-carrier protein] reductase / trans-2-enoyl-CoA reductase (NAD+): C2U52_01790. Alternatively: Hexadecanoyl-[acp] + NADP+ <=> trans-Hexadec-2-enoyl-[acp] + NADPH + H+ (R04970, EC 1.3.1.10). Catalysed by enoyl-[acyl-carrier protein] reductase I: C2U52_23925.

[Reaction sequence 2 (genes listed for only part of it)]
Step 1: Palmitoyl-CoA => trans-Hexadec-2-enoyl-CoA. Palmitoyl-CoA + FAD <=> trans-Hexadec-2-enoyl-CoA + FADH2 (R01279, EC 1.3.99.-). Catalysed by acyl-CoA dehydrogenase: fadE (C2U52_02095).
Step 2: trans-Hexadec-2-enoyl-CoA <=> (S)-3-Hydroxyhexadecanoyl-CoA. (S)-3-Hydroxyhexadecanoyl-CoA <=> trans-Hexadec-2-enoyl-CoA + H2O (R04738, EC 4.2.1.17). Catalysed by 3-hydroxyacyl-CoA dehydrogenase / enoyl-CoA hydratase / 3-hydroxybutyryl-CoA epimerase: C2U52_17205; 3-hydroxyacyl-CoA dehydrogenase / enoyl-CoA hydratase / 3-hydroxybutyryl-CoA epimerase / enoyl-CoA isomerase: fadB (C2U52_06895).
Step 3: (S)-3-Hydroxyhexadecanoyl-CoA <=> 3-Oxopalmitoyl-CoA. (S)-3-Hydroxyhexadecanoyl-CoA + NAD+ <=> 3-Oxopalmitoyl-CoA + NADH + H+ (R04737, EC 1.1.1.35). Catalysed by 3-hydroxyacyl-CoA dehydrogenase / enoyl-CoA hydratase / 3-hydroxybutyryl-CoA epimerase: C2U52_17205; 3-hydroxyacyl-CoA dehydrogenase / enoyl-CoA hydratase / 3-hydroxybutyryl-CoA epimerase / enoyl-CoA isomerase: fadB.
Step 4: 3-Oxopalmitoyl-CoA <=> Tetradecanoyl-CoA + Acetyl-CoA. Tetradecanoyl-CoA + Acetyl-CoA <=> CoA + 3-Oxopalmitoyl-CoA (R03991, EC 2.3.1.16). Catalysed by acetyl-CoA acyltransferase: fadA (C2U52_06900), fadI (C2U52_17200).
Step 5: Tetradecanoyl-CoA => trans-Tetradec-2-enoyl-CoA. Tetradecanoyl-CoA + FAD <=> trans-Tetradec-2-enoyl-CoA + FADH2 (R03990, EC 1.3.99.-). Catalysed by acyl-CoA dehydrogenase: fadE.
Step 6: trans-Tetradec-2-enoyl-CoA <=> (S)-3-Hydroxytetradecanoyl-CoA. (S)-3-Hydroxytetradecanoyl-CoA <=> trans-Tetradec-2-enoyl-CoA + H2O (R04740, EC 4.2.1.17). Catalysed by 3-hydroxyacyl-CoA dehydrogenase / enoyl-CoA hydratase / 3-hydroxybutyryl-CoA epimerase: C2U52_17205; 3-hydroxyacyl-CoA dehydrogenase / enoyl-CoA hydratase / 3-hydroxybutyryl-CoA epimerase / enoyl-CoA isomerase: fadB.
Step 7: (S)-3-Hydroxytetradecanoyl-CoA <=> 3-Oxotetradecanoyl-CoA. (S)-3-Hydroxytetradecanoyl-CoA + NAD+ <=> 3-Oxotetradecanoyl-CoA + NADH (R04739, EC 1.1.1.35). Catalysed by 3-hydroxyacyl-CoA dehydrogenase / enoyl-CoA hydratase / 3-hydroxybutyryl-CoA epimerase: C2U52_17205; 3-hydroxyacyl-CoA dehydrogenase / enoyl-CoA hydratase / 3-hydroxybutyryl-CoA epimerase / enoyl-CoA isomerase: fadB.
Step 8: 3-Oxotetradecanoyl-CoA <=> Lauroyl-CoA + Acetyl-CoA. Lauroyl-CoA + Acetyl-CoA <=> CoA + 3-Oxotetradecanoyl-CoA (R03858, EC 2.3.1.16). Catalysed by acetyl-CoA acyltransferase: fadA, fadI.
Step 9: Lauroyl-CoA => 2-trans-Dodecenoyl-CoA. Lauroyl-CoA + FAD <=> 2-trans-Dodecenoyl-CoA + FADH2 (R03857, EC 1.3.99.-). Catalysed by acyl-CoA dehydrogenase: fadE.
Step 10: 2-trans-Dodecenoyl-CoA <=> (S)-3-Hydroxydodecanoyl-CoA. (S)-3-Hydroxydodecanoyl-CoA <=> 2-trans-Dodecenoyl-CoA + H2O (R04170, EC 4.2.1.17). Catalysed by 3-hydroxyacyl-CoA dehydrogenase / enoyl-CoA hydratase / 3-hydroxybutyryl-CoA epimerase: C2U52_17205; 3-hydroxyacyl-CoA dehydrogenase / enoyl-CoA hydratase / 3-hydroxybutyryl-CoA epimerase / enoyl-CoA isomerase: fadB.
Step 11: (S)-3-Hydroxydodecanoyl-CoA <=> 3-Oxododecanoyl-CoA. (S)-3-Hydroxydodecanoyl-CoA + NAD+ <=> 3-Oxododecanoyl-CoA + NADH + H+ (R04741, EC 1.1.1.35). Catalysed by 3-hydroxyacyl-CoA dehydrogenase / enoyl-CoA hydratase / 3-hydroxybutyryl-CoA epimerase: C2U52_17205; 3-hydroxyacyl-CoA dehydrogenase / enoyl-CoA hydratase / 3-hydroxybutyryl-CoA epimerase / enoyl-CoA isomerase: fadB.
Step 12: 3-Oxododecanoyl-CoA <=> Decanoyl-CoA + Acetyl-CoA. Decanoyl-CoA + Acetyl-CoA <=> CoA + 3-Oxododecanoyl-CoA (R04742, EC 2.3.1.16). Catalysed by acetyl-CoA acyltransferase: fadA, fadI.
Step 13: Decanoyl-CoA => trans-Dec-2-enoyl-CoA. Decanoyl-CoA + FAD <=> trans-Dec-2-enoyl-CoA + FADH2 (R04754, EC 1.3.99.-). Catalysed by acyl-CoA dehydrogenase: fadE.
Step 14: trans-Dec-2-enoyl-CoA <=> (S)-Hydroxydecanoyl-CoA. (S)-Hydroxydecanoyl-CoA <=> trans-Dec-2-enoyl-CoA + H2O (R04744, EC 4.2.1.17). Catalysed by 3-hydroxyacyl-CoA dehydrogenase / enoyl-CoA hydratase / 3-hydroxybutyryl-CoA epimerase: C2U52_17205; 3-hydroxyacyl-CoA dehydrogenase / enoyl-CoA hydratase / 3-hydroxybutyryl-CoA epimerase / enoyl-CoA isomerase: fadB.
Step 15: (S)-Hydroxydecanoyl-CoA <=> 3-Oxodecanoyl-CoA. Reaction R04743.
Step 16: 3-Oxodecanoyl-CoA <=> Octanoyl-CoA + Acetyl-CoA. Octanoyl-CoA + Acetyl-CoA <=> CoA + 3-Oxodecanoyl-CoA (R03778, EC 2.3.1.16). Catalysed by acetyl-CoA acyltransferase: fadA, fadI.
Step 17: Octanoyl-CoA => trans-Oct-2-enoyl-CoA. Octanoyl-CoA + FAD <=> trans-Oct-2-enoyl-CoA + FADH2 (R03777, EC 1.3.99.-). Catalysed by acyl-CoA dehydrogenase: fadE.
Step 18: trans-Oct-2-enoyl-CoA <=> (S)-3-Hydroxyoctanoyl-CoA. (S)-3-Hydroxyoctanoyl-CoA <=> trans-Oct-2-enoyl-CoA + H2O (R04746, EC 4.2.1.17). Catalysed by 3-hydroxyacyl-CoA dehydrogenase / enoyl-CoA hydratase / 3-hydroxybutyryl-CoA epimerase: C2U52_17205; 3-hydroxyacyl-CoA dehydrogenase / enoyl-CoA hydratase / 3-hydroxybutyryl-CoA epimerase / enoyl-CoA isomerase: fadB.
Step 19: (S)-3-Hydroxyoctanoyl-CoA <=> 3-Oxooctanoyl-CoA. (S)-3-Hydroxyoctanoyl-CoA + NAD+ <=> 3-Oxooctanoyl-CoA + NADH + H+ (R04745, EC 1.1.1.35). Catalysed by 3-hydroxyacyl-CoA dehydrogenase / enoyl-CoA hydratase / 3-hydroxybutyryl-CoA epimerase: C2U52_17205; 3-hydroxyacyl-CoA dehydrogenase / enoyl-CoA hydratase / 3-hydroxybutyryl-CoA epimerase / enoyl-CoA isomerase: fadB.
Step 20: 3-Oxooctanoyl-CoA <=> Hexanoyl-CoA + Acetyl-CoA. Hexanoyl-CoA + Acetyl-CoA <=> CoA + 3-Oxooctanoyl-CoA (R04747, EC 2.3.1.16). Catalysed by acetyl-CoA acyltransferase: fadA, fadI.
Step 21: Hexanoyl-CoA => trans-Hex-2-enoyl-CoA. Hexanoyl-CoA + FAD <=> trans-Hex-2-enoyl-CoA + FADH2 (R04751, EC 1.3.99.-). Catalysed by acyl-CoA dehydrogenase: fadE.
Step 22: trans-Hex-2-enoyl-CoA <=> (S)-Hydroxyhexanoyl-CoA. (S)-Hydroxyhexanoyl-CoA <=> trans-Hex-2-enoyl-CoA + H2O (R04749, EC 4.2.1.17). Catalysed by 3-hydroxyacyl-CoA dehydrogenase / enoyl-CoA hydratase / 3-hydroxybutyryl-CoA epimerase: C2U52_17205; 3-hydroxyacyl-CoA dehydrogenase / enoyl-CoA hydratase / 3-hydroxybutyryl-CoA epimerase / enoyl-CoA isomerase: fadB.
Step 23: (S)-Hydroxyhexanoyl-CoA <=> 3-Oxohexanoyl-CoA. (S)-Hydroxyhexanoyl-CoA + NAD+ <=> 3-Oxohexanoyl-CoA + NADH + H+ (R04748, EC 1.1.1.35). Catalysed by 3-hydroxyacyl-CoA dehydrogenase / enoyl-CoA hydratase / 3-hydroxybutyryl-CoA epimerase: C2U52_17205; 3-hydroxyacyl-CoA dehydrogenase / enoyl-CoA hydratase / 3-hydroxybutyryl-CoA epimerase / enoyl-CoA isomerase: fadB.
Step 24: 3-Oxohexanoyl-CoA <=> Butanoyl-CoA + Acetyl-CoA. Acetyl-CoA + Butanoyl-CoA <=> CoA + 3-Oxohexanoyl-CoA (R01177, EC 2.3.1.16, 2.3.1.9). Catalysed by acetyl-CoA C-acetyltransferase: C2U52_13990, C2U52_22875; acetyl-CoA acyltransferase: fadA, fadI.
Step 25: Butanoyl-CoA <=> Crotonoyl-CoA. Butanoyl-CoA + FAD <=> FADH2 + Crotonoyl-CoA (R01175, EC 1.3.99.-). Catalysed by acyl-CoA dehydrogenase: fadE.
Step 26: Crotonoyl-CoA <=> (S)-3-Hydroxybutanoyl-CoA. (S)-3-Hydroxybutanoyl-CoA <=> Crotonoyl-CoA + H2O (R03026, EC 4.2.1.17). Catalysed by 3-hydroxyacyl-CoA dehydrogenase / enoyl-CoA hydratase / 3-hydroxybutyryl-CoA epimerase: C2U52_17205; 3-hydroxyacyl-CoA dehydrogenase / enoyl-CoA hydratase / 3-hydroxybutyryl-CoA epimerase / enoyl-CoA isomerase: fadB.
Step 27: (S)-3-Hydroxybutanoyl-CoA <=> Acetoacetyl-CoA. (S)-3-Hydroxybutanoyl-CoA + NAD+ <=> Acetoacetyl-CoA + NADH + H+ (R01975, EC 1.1.1.35). Catalysed by 3-hydroxyacyl-CoA dehydrogenase / enoyl-CoA hydratase / 3-hydroxybutyryl-CoA epimerase: C2U52_17205; 3-hydroxyacyl-CoA dehydrogenase / enoyl-CoA hydratase / 3-hydroxybutyryl-CoA epimerase / enoyl-CoA isomerase: fadB.
Step 28: Acetoacetyl-CoA <=> Acetyl-CoA. 2 Acetyl-CoA <=> CoA + Acetoacetyl-CoA (R00238, EC 2.3.1.16, 2.3.1.9). Catalysed by acetyl-CoA C-acetyltransferase: C2U52_13990, C2U52_22875; acetyl-CoA acyltransferase: fadA, fadI.

[Reaction sequence 3 (genes listed for only part of it)]
Step 1: Acetyl-CoA => Malonyl-CoA. ATP + Acetyl-CoA + HCO3- <=> ADP + Orthophosphate + Malonyl-CoA (R00742, EC 6.4.1.2). Catalysed by acetyl-CoA carboxylase, biotin carboxylase subunit: accC (C2U52_10985); acetyl-CoA carboxylase carboxyl transferase subunit alpha: C2U52_02480; acetyl-CoA carboxylase carboxyl transferase subunit beta: C2U52_17305; acetyl-CoA carboxylase biotin carboxyl carrier protein: C2U52_10990.
Step 2: Malonyl-CoA => Malonyl-[acyl-carrier protein]. Malonyl-CoA + Acyl-carrier protein <=> CoA + Malonyl-[acyl-carrier protein] (R01626, EC 2.3.1.39). Catalysed by [acyl-carrier-protein] S-malonyltransferase: fabD (C2U52_19950).
Step 3: From the substrate of step 1: Acetyl-CoA => Acetyl-[acyl-carrier protein]. Reaction R01624.
Step 4: Acetyl-[acyl-carrier protein] + Malonyl-[acyl-carrier protein] => Acetoacetyl-[acp]. Reaction R04355 (C2U52_17255, fabF, C2U52_19965), as in step 1 of reaction sequence 1.
* Alternative to steps 3-4: Acetyl-CoA + Malonyl-[acyl-carrier protein] => Acetoacetyl-[acp]. Acetyl-CoA + Malonyl-[acyl-carrier protein] <=> Acetoacetyl-[acp] + CoA + CO2 (R10707, EC 2.3.1.180). Catalysed by 3-oxoacyl-[acyl-carrier-protein] synthase III: C2U52_19945.

[Further reactions]
* Hexadecanoic acid => Palmitoyl-CoA. ATP + Hexadecanoic acid + CoA <=> AMP + Palmitoyl-CoA + Diphosphate (R01280, EC 6.2.1.3). Catalysed by long-chain-fatty-acid---CoA ligase: C2U52_25835.
* Hexadecanoyl-[acp] => 3-Oxostearoyl-[acp]. Hexadecanoyl-[acp] + Malonyl-[acyl-carrier protein] <=> 3-Oxostearoyl-[acp] + Acyl-carrier protein + CO2 (R07762, EC 2.3.1.179, 2.3.1.41). Catalysed by 3-oxoacyl-[acyl-carrier-protein] synthase I: C2U52_17255; 3-oxoacyl-[acyl-carrier-protein] synthase II: fabF, C2U52_19965.
* 3-Oxostearoyl-[acp] => (3R)-3-Hydroxyoctadecanoyl-[acyl-carrier protein]. 3-Oxostearoyl-[acp] + NADPH + H+ <=> (3R)-3-Hydroxyoctadecanoyl-[acyl-carrier protein] + NADP+ (R07763, EC 1.1.1.100). Catalysed by 3-oxoacyl-[acyl-carrier protein] reductase: C2U52_11155, C2U52_19955, C2U52_24855, C2U52_29435.
* (3R)-3-Hydroxyoctadecanoyl-[acyl-carrier protein] => (2E)-Octadecenoyl-[acp]. (3R)-3-Hydroxyoctadecanoyl-[acyl-carrier protein] <=> (2E)-Octadecenoyl-[acp] + H2O (R07764, EC 2.3.1.-, 4.2.1.-). Catalysed by 3-hydroxyacyl-[acyl-carrier-protein] dehydratase: fabZ.
* (2E)-Octadecenoyl-[acp] => Octadecanoyl-[acyl-carrier protein]. (2E)-Octadecenoyl-[acp] + NADH + H+ <=> Octadecanoyl-[acyl-carrier protein] + NAD+ (R07765, EC 1.3.1.9). Catalysed by enoyl-[acyl-carrier protein] reductase I: C2U52_23925.

Name of this pathway: Fatty acid metabolism - Enterobacteriaceae bacterium ENNIH2
KEGG pathway ebc01212
Class: Pathway map

[Modules complete in this genome]
* beta-Oxidation, acyl-CoA synthesis (M00086)
* Fatty acid biosynthesis, initiation (M00082)
* Fatty acid biosynthesis, elongation (M00083)
* beta-Oxidation (M00087)
